AGORA2 Yersinia pseudotuberculosis B 7194: Vitamin A metabolism
Organism: Yersinia pseudotuberculosis B 7194
4 reactions and 6 genes.

reaction | equation | compartment | EC | gene rule | PMID
Retinol Dehydrogenase (All-Trans) | NAD+ + All-trans-Retinol <-> H+ + NADH + All-trans-Retinal | cytosol | 1.1.1.1, 1.1.1.105 | WP_032466505.1 or WP_038822770.1 or QZ34_RS17665 | -
Retinol Isomerase (11-Cis) | All-trans-Retinol <-> 11-cis-retinol | cytosol | 5.2.1.7 | tpiA | -
Long-Chain-Alcohol O-Fatty-Acyltransferase | Palmitoyl-CoA (n-C16:0CoA) + 11-cis-retinol <-> 11-Cis-Retinyl-Palmitate + CoA | cytosol | 2.3.1.75, 2.3.1.76, 2.3.1.135 | QZ34_RS15945 or pta | -
Acyl-CoA:retinol O-acyltransferase | Acyl coenzyme A + All-trans-Retinol <-> Retinyl Ester + CoA + H+ | cytosol | - | pta or QZ34_RS15945 | -

Genes: QZ34_RS15945, pta, WP_032466505.1, WP_038822770.1, QZ34_RS17665, tpiA